KBase model GCF_001456065.2: Riboflavin metabolism
Organism: Clostridium butyricum
9 reactions and 5 genes.
The model file names no subsystems; reactions are grouped by the subsystem or pathway that their identifiers have in BiGG, VMH, KEGG or MetaCyc, so a group may be only a fragment of its pathway.

reaction | equation | compartment | EC | gene rule | PMID
D-ribulose 5-phosphate formate-lyase (L-3,4-dihydroxybutan-2-one 4-phosphate-forming) | D-Ribulose5-phosphate => Formate + H+ + 3-4-dihydroxy-2-butanone4-phosphate | cytosol | 4.1.99.12 | ATN24_RS07795 | -
5-amino-6-(D-ribitylamino)uracil butanedionetransferase | 4--1-D-Ribitylamino-5-aminouracil + 3-4-dihydroxy-2-butanone4-phosphate <=> 2 H2O + Phosphate + H+ + 6-7-Dimethyl-8--1-D-ribityllumazine | cytosol | 2.5.1.78 | ATN24_RS07800 | -
6,7-Dimethyl-8-(1-D-ribityl)lumazine:6,7-dimethyl-8-(1-D-ribityl)lumazine 2,3-butanediyltransferase | H+ + 2 6-7-Dimethyl-8--1-D-ribityllumazine => Riboflavin + 4--1-D-Ribitylamino-5-aminouracil | cytosol | 2.5.1.9 | ATN24_RS07790 | -
ATP:riboflavin 5'-phosphotransferase | ATP + Riboflavin <=> ADP + FMN + H+ | cytosol | 2.7.1.26 | ATN24_RS07670 | -
ATP:FMN adenylyltransferase | ATP + FMN => PPi + FAD | cytosol | 2.7.7.2 | ATN24_RS07670 | -
GTP 7,8-8,9-dihydrolase (diphosphate-forming) | 3 H2O + GTP => PPi + Formate + 3 H+ + 2,5-Diamino-6-(5'-phosphoribosylamino)-4-pyrimidineone | cytosol | 3.5.4.25 | ATN24_RS07795 | -
2,5-Diamino-6-hydroxy-4-(5-phosphoribosylamino)-pyrimidine 2-aminohydrolase | H2O + H+ + 2,5-Diamino-6-(5'-phosphoribosylamino)-4-pyrimidineone => NH3 + 5-Amino-6--5-phosphoribosylaminouracil | cytosol | 3.5.4.26 | ATN24_RS07785 | -
5-amino-6-(5-phosphoribitylamino)uracil:NADP+ 1'-oxidoreductase | NADP + 5-Amino-6--5-phosphoribitylaminouracil <=> NADPH + H+ + 5-Amino-6--5-phosphoribosylaminouracil | cytosol | 1.1.1.193 | ATN24_RS07785 | -
pyrimidine phosphatase | H2O + 5-Amino-6--5-phosphoribitylaminouracil => Phosphate + 4--1-D-Ribitylamino-5-aminouracil | cytosol | 3.1.3.-, 3.1.3.104 | - | -

Genes: ATN24_RS07795, ATN24_RS07670, ATN24_RS07800, ATN24_RS07790, ATN24_RS07785